AGORA2 Blautia torques ERR1022404: Aminosugar metabolism
Organism: Blautia torques ERR1022404
12 reactions and 23 genes.

- N-acetylneuraminate -> N-acetyl-D-mannosamine + Pyruvate in the cytosol. N-Acetylneuraminate lyase (EC 4.1.3.3), encoded by ERR1022404.contigs.RAST.CDS.902 or ERR1022404.contigs.RAST.CDS.71. Rhea 23299; KEGG R01811; MetaNetX MNXR95296.
- N-acetyl-D-mannosamine + ATP -> N-acetyl-D-mannosamine 6-phosphate(2-) + ADP + proton in the cytosol. N-Acetyl-D-Mannosamine Kinase (EC 2.7.1.60), encoded by ERR1022404.contigs.RAST.CDS.905. Rhea 25256; KEGG R02705; MetaNetX MNXR95805.
- N-acetyl-D-mannosamine 6-phosphate(2-) <-> N-acetyl-D-glucosamine 6-phosphate(2-) in the cytosol. N-acetylmannosamine 6-phosphate epimerase (EC 5.1.3.9), encoded by ERR1022404.contigs.RAST.CDS.901 or ERR1022404.contigs.RAST.CDS.69. MetaNetX MNXR81674.
- N-acetyl-D-glucosamine 6-phosphate(2-) + Water -> Acetate + D-Glucosamine 6-phosphate in the cytosol. N-Acetylglucosamine-6-Phosphate Deacetylase (EC 3.5.1.25), encoded by ERR1022404.contigs.RAST.CDS.5093 or ERR1022404.contigs.RAST.CDS.782 or ERR1022404.contigs.RAST.CDS.907. Rhea 22939; KEGG R02059; MetaNetX MNXR95528.
- D-Glucosamine 6-phosphate + Water -> D-Fructose 6-phosphate + Ammonium in the cytosol. Glucosamine-6-Phosphate Deaminase (EC 3.5.99.6), encoded by ERR1022404.contigs.RAST.CDS.899 or ERR1022404.contigs.RAST.CDS.4367 or ERR1022404.contigs.RAST.CDS.5092. Rhea 12175; KEGG R00765; MetaNetX MNXR99905.
- D-Fructose 6-phosphate + L-glutamine -> D-Glucosamine 6-phosphate + L-glutamate in the cytosol. Glutamine-Fructose-6-Phosphate Transaminase (EC 2.6.1.16), encoded by ERR1022404.contigs.RAST.CDS.5373 or ERR1022404.contigs.RAST.CDS.1322. MetaNetX MNXR100107.
- N-Acetyl-D-glucosamine 1-phosphate + proton + UTP -> Diphosphate + UDP-N-acetyl-alpha-D-glucosamine(2-) in the cytosol. UDP-N-Acetylglucosamine Diphosphorylase (EC 2.7.7.23), encoded by ERR1022404.contigs.RAST.CDS.4272 and (ERR1022404.contigs.RAST.CDS.4272 or ERR1022404.contigs.RAST.CDS.4075). MetaNetX MNXR105033.
- UDP-N-acetyl-alpha-D-glucosamine(2-) <-> UDP-N-acetyl-D-mannosamine in the cytosol. UDP-N-acetylglucosamine 2-epimerase (EC 5.1.3.14), no gene assigned. MetaNetX MNXR55976.
- UDP-N-acetyl-D-mannosamine + Undecaprenyl diphospho N-acetyl-glucosamine <-> N-Acetyl-beta-D-mannosaminyl-1,4-N-acetyl-D- glucosaminyldiphosphoundecaprenol + proton + UDP in the cytosol. beta-1,4-N-acetylmannosaminyltransferase (EC 2.4.1.187), encoded by ERR1022404.contigs.RAST.CDS.6045. MetaNetX MNXR71097.
- UDP-N-acetyl-alpha-D-glucosamine(2-) <-> UDP-N-acetyl-D-galactosamine(2-) in the cytosol. UDP-N-Acetylglucosamine 4-Epimerase (EC 5.1.3.7), encoded by ERR1022404.contigs.RAST.CDS.4085 or ERR1022404.contigs.RAST.CDS.3857. MetaNetX MNXR55978.
- Phosphoenolpyruvate + UDP-N-acetyl-alpha-D-glucosamine(2-) <-> hydrogenphosphate + UDP-N-acetyl-3-O-(1-carboxyvinyl)-D-glucosamine in the cytosol. UDP-N-acetylglucosamine 1-carboxyvinyltransferase (EC 2.5.1.7), encoded by ERR1022404.contigs.RAST.CDS.5660 or ERR1022404.contigs.RAST.CDS.2477 or ERR1022404.contigs.RAST.CDS.2800. MetaNetX MNXR55980.
- UDP-D-galactose(2-) -> UDP-D-galacto-1,4-furanose in the cytosol. UDPgalactopyranose mutase (EC 5.4.99.9), encoded by ERR1022404.contigs.RAST.CDS.4222 or ERR1022404.contigs.RAST.CDS.4333. MetaNetX MNXR55999.

Genes: ERR1022404.contigs.RAST.CDS.902, ERR1022404.contigs.RAST.CDS.71, ERR1022404.contigs.RAST.CDS.5093, ERR1022404.contigs.RAST.CDS.782, ERR1022404.contigs.RAST.CDS.907, ERR1022404.contigs.RAST.CDS.901, ERR1022404.contigs.RAST.CDS.69, ERR1022404.contigs.RAST.CDS.905, ERR1022404.contigs.RAST.CDS.899, ERR1022404.contigs.RAST.CDS.4367, ERR1022404.contigs.RAST.CDS.5092, ERR1022404.contigs.RAST.CDS.5373, ERR1022404.contigs.RAST.CDS.1322, ERR1022404.contigs.RAST.CDS.6045, ERR1022404.contigs.RAST.CDS.4085, ERR1022404.contigs.RAST.CDS.3857, ERR1022404.contigs.RAST.CDS.5660, ERR1022404.contigs.RAST.CDS.2477, ERR1022404.contigs.RAST.CDS.2800, ERR1022404.contigs.RAST.CDS.4272, ERR1022404.contigs.RAST.CDS.4075, ERR1022404.contigs.RAST.CDS.4222, ERR1022404.contigs.RAST.CDS.4333